Pentose phosphate pathway in Lachnoclostridium phytofermentans ISDg
Subsystem of KBase model GCF_000018685.1, a genome-scale metabolic model of Lachnoclostridium phytofermentans ISDg. It holds 13 reactions and 14 genes.
The model file names no subsystems; reactions are grouped by the subsystem or pathway that their identifiers have in BiGG, VMH, KEGG or MetaCyc, so a group may be only a fragment of its pathway.

1. ATP:D-ribose 5-phosphotransferase, EC 2.7.1.15
   ATP + D-Ribose ⇌ ADP + H+ + ribose-5-phosphate  (cytosol)
   Genes: CPHY_RS09420

2. D-ribose-5-phosphate aldose-ketose-isomerase, EC 5.3.1.6
   ribose-5-phosphate ⇌ D-Ribulose5-phosphate  (cytosol)
   Genes: CPHY_RS19395

3. D-Ribulose-5-phosphate 3-epimerase, EC 5.1.3.1
   D-Ribulose5-phosphate ⇌ D-Xylulose5-phosphate  (cytosol)
   Genes: CPHY_RS12820

4. Sedoheptulose-7-phosphate:D-glyceraldehyde-3-phosphate glycolaldehyde transferase, EC 2.2.1.1
   Glyceraldehyde3-phosphate + Sedoheptulose7-phosphate ⇌ ribose-5-phosphate + D-Xylulose5-phosphate  (cytosol)
   Genes: CPHY_RS00130

5. ATP:D-ribose-5-phosphate diphosphotransferase, EC 2.7.6.1
   ATP + ribose-5-phosphate ⇌ AMP + H+ + PRPP  (cytosol)
   Genes: CPHY_RS12370 and CPHY_RS00620

6. D-Ribose 1,5-phosphomutase, EC 5.4.2.2, 5.4.2.7
   Ribose 1-phosphate ⇌ ribose-5-phosphate  (cytosol)
   Genes: CPHY_RS19265

7. ATP:2-dehydro-3-deoxy-D-gluconate 6-phosphotransferase, EC 2.7.1.178, 2.7.1.45
   ATP + 2-keto-3-deoxygluconate ⇌ ADP + H+ + 2-Keto-3-deoxy-6-phosphogluconate  (cytosol)
   Genes: CPHY_RS01245 and CPHY_RS14130

8. 2-dehydro-3-deoxy-D-gluconate-6-phosphate D-glyceraldehyde-3-phosphate-lyase, EC 4.1.2.-, 4.1.2.14
   2-Keto-3-deoxy-6-phosphogluconate ⇌ Pyruvate + Glyceraldehyde3-phosphate  (cytosol)
   Genes: CPHY_RS00325

9. sedoheptulose-7-phosphate:D-glyceraldehyde-3-phosphate glyceronetransferase, EC 2.2.1.2
   Glyceraldehyde3-phosphate + Sedoheptulose7-phosphate ⇌ D-fructose-6-phosphate + D-Erythrose4-phosphate  (cytosol)
   Genes: CPHY_RS00125 and CPHY_RS09630

10. 2-deoxy-D-ribose-5-phosphate acetaldehyde-lyase (D-glyceraldehyde-3-phosphate-forming), EC 4.1.2.4
   deoxyribose-5-phosphate ⇌ Acetaldehyde + Glyceraldehyde3-phosphate  (cytosol)
   Genes: CPHY_RS04035

11. 2-Deoxy-D-ribose 1-phosphate 1,5-phosphomutase, EC 5.4.2.7
   deoxyribose-1-phosphate ⇌ deoxyribose-5-phosphate  (cytosol)
   Genes: CPHY_RS19265

12. Deoxyribokinase, EC 2.7.1.15
   ADP + H+ + deoxyribose-5-phosphate ⇌ ATP + Thyminose  (cytosol)
   Genes: CPHY_RS09420

13. ATP:D-Gluconate 6-phosphotransferase, EC 2.7.1.12
   ATP + GLCN ⇌ ADP + H+ + 6-Phospho-D-gluconate  (cytosol)
   Genes: CPHY_RS05535